LNT-DEGRADATION in an organism or community that the file does not name
Subsystem of GCA_014931415.1 (dienerlab/2026_strain_course), a genome-scale metabolic model of an organism or community that the file does not name. It holds 13 reactions and 7 genes.

1. ATP phosphohydrolase (disaccharide-importing), EC 7.5.2.2
   H2O [cytosol] + ATP [cytosol] + LACT [extracellular space] → Phosphate [cytosol] + H+ [cytosol] + ADP [cytosol] + LACT [cytosol]
   Genes: CP063121_1_1229 or CP063121_1_1610 or CP063121_1_1646 or CP063121_1_581

2. Lactose galactohydrolase, EC 3.2.1.108
   H2O + LACT → D-Glucose + Galactose  (cytosol)
   Genes: CP063121_1_1798
   KEGG R01100, R06114; MetaNetX MNXR101000

3. Lactose galactohydrolase, EC 3.2.1.108
   H2O + LACT → Galactose + ALPHA-D-GLUCOSE  (cytosol)
   Genes: CP063121_1_1798

4. Lactose galactohydrolase, EC 3.2.1.108
   H2O + LACT → beta D-Galactose + ALPHA-D-GLUCOSE  (cytosol)
   Genes: CP063121_1_1798

5. Lactase, EC 3.2.1.108
   H2O + LACT → beta-D-Glucose + beta D-Galactose  (cytosol)
   Genes: CP063121_1_1798

6. ATP phosphohydrolase (disaccharide-importing), EC 7.5.2.1
   H2O [cytosol] + ATP [cytosol] + Amylotriose [extracellular space] → Phosphate [cytosol] + H+ [cytosol] + ADP [cytosol] + Amylotriose [cytosol]
   Genes: CP063121_1_1229 or CP063121_1_1608 or CP063121_1_1610 or CP063121_1_1646 or CP063121_1_1730 or CP063121_1_581
   MetaNetX MNXR101358

7. ATP phosphohydrolase (disaccharide-importing), EC 7.5.2.2
   H2O [cytosol] + ATP [cytosol] + Maltoheptaose [extracellular space] → Phosphate [cytosol] + H+ [cytosol] + ADP [cytosol] + Maltoheptaose [cytosol]
   Genes: CP063121_1_1229 or CP063121_1_1610 or CP063121_1_1646 or CP063121_1_581

8. ATP phosphohydrolase (disaccharide-importing), EC 7.5.2.2
   H2O [cytosol] + ATP [cytosol] + TRHL [extracellular space] → Phosphate [cytosol] + H+ [cytosol] + ADP [cytosol] + TRHL [cytosol]
   Genes: CP063121_1_1229 or CP063121_1_1610 or CP063121_1_1646 or CP063121_1_581

9. ATP phosphohydrolase (disaccharide-importing), EC 7.5.2.2
   H2O [cytosol] + ATP [cytosol] + Stachyose [extracellular space] → Phosphate [cytosol] + H+ [cytosol] + ADP [cytosol] + Stachyose [cytosol]
   Genes: CP063121_1_1229 or CP063121_1_1608 or CP063121_1_1610 or CP063121_1_1646 or CP063121_1_581

10. ATP phosphohydrolase (lbeta-lactose importing), EC 7.5.2.2
   H2O [cytosol] + ATP [cytosol] + beta-Lactose [extracellular space] → Phosphate [cytosol] + H+ [cytosol] + ADP [cytosol] + beta-Lactose [cytosol]
   Genes: CP063121_1_1229 or CP063121_1_1610 or CP063121_1_1646 or CP063121_1_581

11. Lactose galactohydrolase, EC 3.2.1.108
   H2O + beta-Lactose → beta-D-Glucose + beta D-Galactose  (cytosol)
   Genes: CP063121_1_1798

12. Lactose galactohydrolase, EC 3.2.1.108
   H2O + beta-Lactose → D-Glucose + Galactose  (cytosol)
   Genes: CP063121_1_1798

13. Lacto-N-biose ABC transporter, EC 7.5.2.2
   H2O [cytosol] + ATP [cytosol] + Lacto-N-biose [extracellular space] → Phosphate [cytosol] + H+ [cytosol] + ADP [cytosol] + Lacto-N-biose [cytosol]
   Genes: CP063121_1_1229 or CP063121_1_1610 or CP063121_1_1646 or CP063121_1_581